One subsystem of R_hominis (behzadk/ParaGEM), a genome-scale metabolic model of an organism or community that the file does not name: 3 reactions and 1 gene.
The model file names no subsystems; reactions are grouped by the subsystem or pathway that their identifiers have in BiGG, VMH, KEGG or MetaCyc, so a group may be only a fragment of its pathway.

1. D Fructose 1 phosphate D glyceraldehyde 3 phosphate lyase, EC 4.1.2.13
   D-Fructose 1-phosphate ⇌ Dihydroxyacetone phosphate + D-Glyceraldehyde  (cytosol)
   Genes: AEN95624_1

2. L-rhamnose transport via proton symport
   H+ [extracellular space] + L-Rhamnose [extracellular space] → H+ [cytosol] + L-Rhamnose [cytosol]

3. D sorbitol dehydrogenase  D fructose producing, EC 1.1.1.15
   NAD+ + D-Sorbitol → D-Fructose + H+ + NADH  (cytosol)

Subsystem: Fructose and mannose metabolism